One subsystem of iCHO2101 (LewisLabUCSD/iCHO3K), a genome-scale metabolic model of an organism or community that the file does not name: 1471 reactions and 227 genes (part 6 of 9).

reaction | equation | compartment | EC | gene rule | PMID
Y+LAT2 Utilized transport | Sodium (1+) [extracellular space] + L-homoserine [cytosol] + L-tryptophan [extracellular space] -> Sodium (1+) [cytosol] + L-homoserine [extracellular space] + L-tryptophan [cytosol] | several | - | 100760403 and 100689315 | -
Y+LAT2 Utilized transport | L-phenylalanine [cytosol] + Sodium (1+) [extracellular space] + L-homoserine [extracellular space] -> Sodium (1+) [cytosol] + L-phenylalanine [extracellular space] + L-homoserine [cytosol] | several | - | 100760403 and 100689315 | -
Y+LAT2 Utilized transport | Sodium (1+) [extracellular space] + L-phenylalanine [extracellular space] + L-homoserine [cytosol] -> L-phenylalanine [cytosol] + Sodium (1+) [cytosol] + L-homoserine [extracellular space] | several | - | 100760403 and 100689315 | -
Y+LAT2 Utilized transport | Sodium (1+) [extracellular space] + L-homoserine [extracellular space] + L-tyrosine [cytosol] -> Sodium (1+) [cytosol] + L-homoserine [cytosol] + L-tyrosine [extracellular space] | several | - | 100760403 and 100689315 | -
Y+LAT2 Utilized transport | Sodium (1+) [extracellular space] + L-homoserine [cytosol] + L-tyrosine [extracellular space] -> Sodium (1+) [cytosol] + L-homoserine [extracellular space] + L-tyrosine [cytosol] | several | - | 100760403 and 100689315 | -
Y+LAT2 Utilized transport | Sodium (1+) [extracellular space] + L-homoserine [extracellular space] + L-leucine [cytosol] -> Sodium (1+) [cytosol] + L-homoserine [cytosol] + L-leucine [extracellular space] | several | - | 100760403 and 100689315 | -
Y+LAT2 Utilized transport | Sodium (1+) [extracellular space] + L-homoserine [cytosol] + L-leucine [extracellular space] -> Sodium (1+) [cytosol] + L-homoserine [extracellular space] + L-leucine [cytosol] | several | - | 100760403 and 100689315 | -
Y+LAT2 Utilized transport | L-proline [cytosol] + Sodium (1+) [extracellular space] + L-homoserine [extracellular space] -> Sodium (1+) [cytosol] + L-proline [extracellular space] + L-homoserine [cytosol] | several | - | 100760403 and 100689315 | -
Y+LAT2 Utilized transport | Sodium (1+) [extracellular space] + L-proline [extracellular space] + L-homoserine [cytosol] -> L-proline [cytosol] + Sodium (1+) [cytosol] + L-homoserine [extracellular space] | several | - | 100760403 and 100689315 | -
Y+LAT2 Utilized transport | Sodium (1+) [extracellular space] + L-homoserine [extracellular space] + L-valine [cytosol] -> Sodium (1+) [cytosol] + L-homoserine [cytosol] + L-valine [extracellular space] | several | - | 100760403 and 100689315 | -
Y+LAT2 Utilized transport | Sodium (1+) [extracellular space] + L-homoserine [cytosol] + L-valine [extracellular space] -> Sodium (1+) [cytosol] + L-homoserine [extracellular space] + L-valine [cytosol] | several | - | 100760403 and 100689315 | -
Y+LAT2 Utilized transport | Sodium (1+) [extracellular space] + L-threonine [cytosol] + L-homoserine [extracellular space] -> Sodium (1+) [cytosol] + L-threonine [extracellular space] + L-homoserine [cytosol] | several | - | 100760403 and 100689315 | -
Y+LAT2 Utilized transport | Sodium (1+) [extracellular space] + L-threonine [extracellular space] + L-homoserine [cytosol] -> Sodium (1+) [cytosol] + L-threonine [cytosol] + L-homoserine [extracellular space] | several | - | 100760403 and 100689315 | -
Y+LAT2 Utilized transport | Sodium (1+) [extracellular space] + L-homoserine [extracellular space] + L-isoleucine [cytosol] -> Sodium (1+) [cytosol] + L-homoserine [cytosol] + L-isoleucine [extracellular space] | several | - | 100760403 and 100689315 | -
Y+LAT2 Utilized transport | Sodium (1+) [extracellular space] + L-homoserine [cytosol] + L-isoleucine [extracellular space] -> Sodium (1+) [cytosol] + L-homoserine [extracellular space] + L-isoleucine [cytosol] | several | - | 100760403 and 100689315 | -
Y+LAT2 Utilized transport | Sodium (1+) [extracellular space] + L-homoserine [extracellular space] + L-lysinium(1+) [cytosol] -> Sodium (1+) [cytosol] + L-homoserine [cytosol] + L-lysinium(1+) [extracellular space] | several | - | 100760403 and 100689315 | -
Amino Acid-Polyamine-Organocation (APC) TCDB:2.A.3.8.15 | L-homoserine [cytosol] + L-lysinium(1+) [extracellular space] -> L-homoserine [extracellular space] + L-lysinium(1+) [cytosol] | several | - | 100760403 and 100689315 | -
Y+LAT2 Utilized transport | Sodium (1+) [extracellular space] + L-homoserine [extracellular space] + Ornithine [cytosol] -> Sodium (1+) [cytosol] + L-homoserine [cytosol] + Ornithine [extracellular space] | several | - | 100760403 and 100689315 | -
Amino Acid-Polyamine-Organocation (APC) TCDB:2.A.3.8.15 | L-homoserine [cytosol] + Ornithine [extracellular space] -> L-homoserine [extracellular space] + Ornithine [cytosol] | several | - | 100760403 and 100689315 | -
Y+LAT2 Utilized transport | Sodium (1+) [extracellular space] + L-homoserine [extracellular space] + L-citrulline [cytosol] -> Sodium (1+) [cytosol] + L-homoserine [cytosol] + L-citrulline [extracellular space] | several | - | 100760403 and 100689315 | -
Amino Acid-Polyamine-Organocation (APC) TCDB:2.A.3.8.15 | L-valine [cytosol] + L-citrulline [extracellular space] -> L-valine [extracellular space] + L-citrulline [cytosol] | several | - | 100760403 and 100689315 | -
Y+LAT2 Utilized transport | Sodium (1+) [extracellular space] + L-leucine [extracellular space] + L-citrulline [cytosol] -> Sodium (1+) [cytosol] + L-leucine [cytosol] + L-citrulline [extracellular space] | several | - | 100760403 and 100689315 | -
Amino Acid-Polyamine-Organocation (APC) TCDB:2.A.3.8.15 | L-threonine [cytosol] + L-citrulline [extracellular space] -> L-threonine [extracellular space] + L-citrulline [cytosol] | several | - | 100760403 and 100689315 | -
Y+LAT2 Utilized transport | Sodium (1+) [extracellular space] + L-proline [extracellular space] + L-citrulline [cytosol] -> L-proline [cytosol] + Sodium (1+) [cytosol] + L-citrulline [extracellular space] | several | - | 100760403 and 100689315 | -
Amino Acid-Polyamine-Organocation (APC) TCDB:2.A.3.8.15 | L-homoserine [cytosol] + L-citrulline [extracellular space] -> L-homoserine [extracellular space] + L-citrulline [cytosol] | several | - | 100760403 and 100689315 | -
Y+LAT2 Utilized transport | Sodium (1+) [extracellular space] + L-valine [extracellular space] + L-citrulline [cytosol] -> Sodium (1+) [cytosol] + L-valine [cytosol] + L-citrulline [extracellular space] | several | - | 100760403 and 100689315 | -
Amino Acid-Polyamine-Organocation (APC) TCDB:2.A.3.8.15 | L-isoleucine [cytosol] + L-citrulline [extracellular space] -> L-isoleucine [extracellular space] + L-citrulline [cytosol] | several | - | 100760403 and 100689315 | -
Y+LAT2 Utilized transport | Sodium (1+) [extracellular space] + L-threonine [extracellular space] + L-citrulline [cytosol] -> Sodium (1+) [cytosol] + L-threonine [cytosol] + L-citrulline [extracellular space] | several | - | 100760403 and 100689315 | -
Amino Acid-Polyamine-Organocation (APC) TCDB:2.A.3.3.2 | L-citrulline [cytosol] <-> L-citrulline [extracellular space] | several | - | - | -
Amino Acid-Polyamine-Organocation (APC) TCDB:2.A.3.8.15 | Ornithine [extracellular space] + L-citrulline [cytosol] <-> Ornithine [cytosol] + L-citrulline [extracellular space] | several | - | - | -
ornithine transport via diffusion | Ornithine [extracellular space] <-> Ornithine [cytosol] | several | - | (100689176) or (100772617) or (100771829) | -
Y+LAT2 Utilized transport | L-lysinium(1+) [extracellular space] + Ornithine [cytosol] <-> L-lysinium(1+) [cytosol] + Ornithine [extracellular space] | several | - | 100760403 and 100689315 | -
L-lysine transport via diffusion | L-lysinium(1+) [extracellular space] <-> L-lysinium(1+) [cytosol] | several | - | (100689176) or (100772617) or (100771829) | -
Y+LAT2 Utilized transport | Sodium (1+) [extracellular space] + L-lysinium(1+) [cytosol] + L-methionine [extracellular space] -> L-methionine [cytosol] + Sodium (1+) [cytosol] + L-lysinium(1+) [extracellular space] | several | - | 100760403 and 100689315 | -
L-lysine transport in via sodium symport | Sodium (1+) [extracellular space] + L-lysinium(1+) [extracellular space] -> Sodium (1+) [cytosol] + L-lysinium(1+) [cytosol] | several | - | 100751194 | -
Y+LAT2 Utilized transport | Sodium (1+) [extracellular space] + L-lysinium(1+) [cytosol] + L-tryptophan [extracellular space] -> Sodium (1+) [cytosol] + L-lysinium(1+) [extracellular space] + L-tryptophan [cytosol] | several | - | 100760403 and 100689315 | -
Amino Acid-Polyamine-Organocation (APC) TCDB:2.A.3.8.15 | L-serine [cytosol] + L-lysinium(1+) [extracellular space] -> L-serine [extracellular space] + L-lysinium(1+) [cytosol] | several | - | 100760403 and 100689315 | -
Y+LAT2 Utilized transport | Sodium (1+) [extracellular space] + L-phenylalanine [extracellular space] + L-lysinium(1+) [cytosol] -> L-phenylalanine [cytosol] + Sodium (1+) [cytosol] + L-lysinium(1+) [extracellular space] | several | - | 100760403 and 100689315 | -
Amino Acid-Polyamine-Organocation (APC) TCDB:2.A.3.8.15 | L-methionine [cytosol] + L-lysinium(1+) [extracellular space] -> L-lysinium(1+) [cytosol] + L-methionine [extracellular space] | several | - | 100760403 and 100689315 | -
Y+LAT2 Utilized transport | Sodium (1+) [extracellular space] + L-lysinium(1+) [cytosol] + L-tyrosine [extracellular space] -> Sodium (1+) [cytosol] + L-lysinium(1+) [extracellular space] + L-tyrosine [cytosol] | several | - | 100760403 and 100689315 | -
Amino Acid-Polyamine-Organocation (APC) TCDB:2.A.3.8.15 | L-lysinium(1+) [extracellular space] + L-tryptophan [cytosol] -> L-lysinium(1+) [cytosol] + L-tryptophan [extracellular space] | several | - | 100760403 and 100689315 | -
Y+LAT2 Utilized transport | Sodium (1+) [extracellular space] + L-leucine [extracellular space] + L-lysinium(1+) [cytosol] -> Sodium (1+) [cytosol] + L-leucine [cytosol] + L-lysinium(1+) [extracellular space] | several | - | 100760403 and 100689315 | -
Transport of L-Leucine into the cell and efflux of L-Phenylalanine out of the cell by LAT2 on the basolateral surfaces of kidney and intestine and Amino Acid-Polyamine-Organocation (APC) TCDB:2.A.3.8.1 | L-phenylalanine [cytosol] + L-leucine [extracellular space] <-> L-phenylalanine [extracellular space] + L-leucine [cytosol] | several | - | 100770731 and 100689315 | -
L-leucine transport via diffusion (extracellular to cytosol) | L-leucine [extracellular space] <-> L-leucine [cytosol] | several | - | (100757617) or (100767730) | -
Amino Acid-Polyamine-Organocation (APC) TCDB:2.A.3.8.1 | L-proline [cytosol] + L-leucine [extracellular space] <-> L-proline [extracellular space] + L-leucine [cytosol] | several | - | 100768667 and 100689315 | -
Amino Acid-Polyamine-Organocation (APC) TCDB:2.A.3.8.1 | L-threonine [cytosol] + L-leucine [extracellular space] <-> L-threonine [extracellular space] + L-leucine [cytosol] | several | - | 100768667 and 100689315 | -
Y+LAT2 Utilized transport | Sodium (1+) [extracellular space] + L-serine [extracellular space] + L-leucine [cytosol] -> Sodium (1+) [cytosol] + L-serine [cytosol] + L-leucine [extracellular space] | several | - | 100760403 and 100689315 | -
L-leucine transport in via sodium symport | Sodium (1+) [extracellular space] + L-leucine [extracellular space] -> Sodium (1+) [cytosol] + L-leucine [cytosol] | several | - | (100751194) or (100758864) or (100769158) or (100762871) or (100762288) | -
Y+LAT2 Utilized transport | Sodium (1+) [extracellular space] + L-leucine [cytosol] + L-methionine [extracellular space] -> L-methionine [cytosol] + Sodium (1+) [cytosol] + L-leucine [extracellular space] | several | - | 100760403 and 100689315 | -
Y+LAT2 Utilized transport | Sodium (1+) [extracellular space] + L-serine [cytosol] + L-leucine [extracellular space] -> Sodium (1+) [cytosol] + L-serine [extracellular space] + L-leucine [cytosol] | several | - | 100760403 and 100689315 | -
Y+LAT2 Utilized transport | Sodium (1+) [extracellular space] + L-leucine [cytosol] + L-tryptophan [extracellular space] -> Sodium (1+) [cytosol] + L-leucine [extracellular space] + L-tryptophan [cytosol] | several | - | 100760403 and 100689315 | -
Y+LAT2 Utilized transport | L-methionine [cytosol] + Sodium (1+) [extracellular space] + L-leucine [extracellular space] -> Sodium (1+) [cytosol] + L-leucine [cytosol] + L-methionine [extracellular space] | several | - | 100760403 and 100689315 | -
Y+LAT2 Utilized transport | Sodium (1+) [extracellular space] + L-phenylalanine [extracellular space] + L-leucine [cytosol] -> L-phenylalanine [cytosol] + Sodium (1+) [cytosol] + L-leucine [extracellular space] | several | - | 100760403 and 100689315 | -
Y+LAT2 Utilized transport | Sodium (1+) [extracellular space] + L-leucine [extracellular space] + L-tryptophan [cytosol] -> Sodium (1+) [cytosol] + L-leucine [cytosol] + L-tryptophan [extracellular space] | several | - | 100760403 and 100689315 | -
Y+LAT2 Utilized transport | Sodium (1+) [extracellular space] + L-leucine [cytosol] + L-tyrosine [extracellular space] -> Sodium (1+) [cytosol] + L-leucine [extracellular space] + L-tyrosine [cytosol] | several | - | 100760403 and 100689315 | -
Y+LAT2 Utilized transport | L-phenylalanine [cytosol] + Sodium (1+) [extracellular space] + L-leucine [extracellular space] -> Sodium (1+) [cytosol] + L-phenylalanine [extracellular space] + L-leucine [cytosol] | several | - | 100760403 and 100689315 | -
Y+LAT2 Utilized transport | Sodium (1+) [extracellular space] + L-proline [extracellular space] + L-leucine [cytosol] -> L-proline [cytosol] + Sodium (1+) [cytosol] + L-leucine [extracellular space] | several | - | 100760403 and 100689315 | -
Y+LAT2 Utilized transport | Sodium (1+) [extracellular space] + L-leucine [extracellular space] + L-tyrosine [cytosol] -> Sodium (1+) [cytosol] + L-leucine [cytosol] + L-tyrosine [extracellular space] | several | - | 100760403 and 100689315 | -
Y+LAT2 Utilized transport | Sodium (1+) [extracellular space] + L-leucine [cytosol] + L-valine [extracellular space] -> Sodium (1+) [cytosol] + L-leucine [extracellular space] + L-valine [cytosol] | several | - | 100760403 and 100689315 | -
Y+LAT2 Utilized transport | L-proline [cytosol] + Sodium (1+) [extracellular space] + L-leucine [extracellular space] -> Sodium (1+) [cytosol] + L-proline [extracellular space] + L-leucine [cytosol] | several | - | 100760403 and 100689315 | -
Y+LAT2 Utilized transport | Sodium (1+) [extracellular space] + L-threonine [extracellular space] + L-leucine [cytosol] -> Sodium (1+) [cytosol] + L-threonine [cytosol] + L-leucine [extracellular space] | several | - | 100760403 and 100689315 | -
Y+LAT2 Utilized transport | Sodium (1+) [extracellular space] + L-leucine [extracellular space] + L-valine [cytosol] -> Sodium (1+) [cytosol] + L-leucine [cytosol] + L-valine [extracellular space] | several | - | 100760403 and 100689315 | -
Y+LAT2 Utilized transport | Sodium (1+) [extracellular space] + L-leucine [cytosol] + L-isoleucine [extracellular space] -> Sodium (1+) [cytosol] + L-leucine [extracellular space] + L-isoleucine [cytosol] | several | - | 100760403 and 100689315 | -
Y+LAT2 Utilized transport | Sodium (1+) [extracellular space] + L-serine [extracellular space] + L-isoleucine [cytosol] -> Sodium (1+) [cytosol] + L-serine [cytosol] + L-isoleucine [extracellular space] | several | - | 100760403 and 100689315 | -
Y+LAT2 Utilized transport | Sodium (1+) [extracellular space] + L-serine [cytosol] + L-isoleucine [extracellular space] -> Sodium (1+) [cytosol] + L-serine [extracellular space] + L-isoleucine [cytosol] | several | - | 100760403 and 100689315 | -
Y+LAT2 Utilized transport | Sodium (1+) [extracellular space] + L-isoleucine [cytosol] + L-methionine [extracellular space] -> L-methionine [cytosol] + Sodium (1+) [cytosol] + L-isoleucine [extracellular space] | several | - | 100760403 and 100689315 | -
Y+LAT2 Utilized transport | L-methionine [cytosol] + Sodium (1+) [extracellular space] + L-isoleucine [extracellular space] -> Sodium (1+) [cytosol] + L-isoleucine [cytosol] + L-methionine [extracellular space] | several | - | 100760403 and 100689315 | -
Y+LAT2 Utilized transport | Sodium (1+) [extracellular space] + L-isoleucine [cytosol] + L-tryptophan [extracellular space] -> Sodium (1+) [cytosol] + L-isoleucine [extracellular space] + L-tryptophan [cytosol] | several | - | 100760403 and 100689315 | -
Y+LAT2 Utilized transport | Sodium (1+) [extracellular space] + L-isoleucine [extracellular space] + L-tryptophan [cytosol] -> Sodium (1+) [cytosol] + L-isoleucine [cytosol] + L-tryptophan [extracellular space] | several | - | 100760403 and 100689315 | -
Y+LAT2 Utilized transport | Sodium (1+) [extracellular space] + L-phenylalanine [extracellular space] + L-isoleucine [cytosol] -> L-phenylalanine [cytosol] + Sodium (1+) [cytosol] + L-isoleucine [extracellular space] | several | - | 100760403 and 100689315 | -
Y+LAT2 Utilized transport | L-phenylalanine [cytosol] + Sodium (1+) [extracellular space] + L-isoleucine [extracellular space] -> Sodium (1+) [cytosol] + L-phenylalanine [extracellular space] + L-isoleucine [cytosol] | several | - | 100760403 and 100689315 | -
Y+LAT2 Utilized transport | Sodium (1+) [extracellular space] + L-isoleucine [cytosol] + L-tyrosine [extracellular space] -> Sodium (1+) [cytosol] + L-isoleucine [extracellular space] + L-tyrosine [cytosol] | several | - | 100760403 and 100689315 | -
Y+LAT2 Utilized transport | Sodium (1+) [extracellular space] + L-isoleucine [extracellular space] + L-tyrosine [cytosol] -> Sodium (1+) [cytosol] + L-isoleucine [cytosol] + L-tyrosine [extracellular space] | several | - | 100760403 and 100689315 | -
Y+LAT2 Utilized transport | Sodium (1+) [extracellular space] + L-leucine [extracellular space] + L-isoleucine [cytosol] -> Sodium (1+) [cytosol] + L-leucine [cytosol] + L-isoleucine [extracellular space] | several | - | 100760403 and 100689315 | -
Y+LAT2 Utilized transport | L-proline [cytosol] + Sodium (1+) [extracellular space] + L-isoleucine [extracellular space] -> Sodium (1+) [cytosol] + L-proline [extracellular space] + L-isoleucine [cytosol] | several | - | 100760403 and 100689315 | -
Y+LAT2 Utilized transport | Sodium (1+) [extracellular space] + L-proline [extracellular space] + L-isoleucine [cytosol] -> L-proline [cytosol] + Sodium (1+) [cytosol] + L-isoleucine [extracellular space] | several | - | 100760403 and 100689315 | -
Y+LAT2 Utilized transport | Sodium (1+) [extracellular space] + L-isoleucine [extracellular space] + L-valine [cytosol] -> Sodium (1+) [cytosol] + L-isoleucine [cytosol] + L-valine [extracellular space] | several | - | 100760403 and 100689315 | -
Y+LAT2 Utilized transport | Sodium (1+) [extracellular space] + L-isoleucine [cytosol] + L-valine [extracellular space] -> Sodium (1+) [cytosol] + L-isoleucine [extracellular space] + L-valine [cytosol] | several | - | 100760403 and 100689315 | -
Y+LAT2 Utilized transport | Sodium (1+) [extracellular space] + L-threonine [cytosol] + L-isoleucine [extracellular space] -> Sodium (1+) [cytosol] + L-threonine [extracellular space] + L-isoleucine [cytosol] | several | - | 100760403 and 100689315 | -
Y+LAT2 Utilized transport | Sodium (1+) [extracellular space] + L-threonine [extracellular space] + L-isoleucine [cytosol] -> Sodium (1+) [cytosol] + L-threonine [cytosol] + L-isoleucine [extracellular space] | several | - | 100760403 and 100689315 | -
Y+LAT2 Utilized transport | Sodium (1+) [extracellular space] + L-isoleucine [extracellular space] + L-lysinium(1+) [cytosol] -> Sodium (1+) [cytosol] + L-isoleucine [cytosol] + L-lysinium(1+) [extracellular space] | several | - | 100760403 and 100689315 | -
Amino Acid-Polyamine-Organocation (APC) TCDB:2.A.3.8.15 | L-isoleucine [cytosol] + L-lysinium(1+) [extracellular space] -> L-isoleucine [extracellular space] + L-lysinium(1+) [cytosol] | several | - | 100760403 and 100689315 | -
Y+LAT2 Utilized transport | Sodium (1+) [extracellular space] + L-isoleucine [extracellular space] + Ornithine [cytosol] -> Sodium (1+) [cytosol] + L-isoleucine [cytosol] + Ornithine [extracellular space] | several | - | 100760403 and 100689315 | -
Amino Acid-Polyamine-Organocation (APC) TCDB:2.A.3.8.15 | L-isoleucine [cytosol] + Ornithine [extracellular space] -> L-isoleucine [extracellular space] + Ornithine [cytosol] | several | - | 100760403 and 100689315 | -
Y+LAT2 Utilized transport | Sodium (1+) [extracellular space] + L-histidine [cytosol] + L-isoleucine [extracellular space] -> Sodium (1+) [cytosol] + L-histidine [extracellular space] + L-isoleucine [cytosol] | several | - | 100760403 and 100689315 | -
Amino Acid-Polyamine-Organocation (APC) TCDB:2.A.3.8.1 | Glycine [extracellular space] + L-isoleucine [cytosol] <-> Glycine [cytosol] + L-isoleucine [extracellular space] | several | - | - | -
Glycine secretion via secretory vesicle (ATP driven) | H2O [cytosol] + ATP(4-) [cytosol] + 3 Glycine [cytosol] -> H+ [cytosol] + ADP(3-) [cytosol] + phosphate [cytosol] + 3 Glycine [extracellular space] | several | - | 100760747 | -
Amino Acid-Polyamine-Organocation (APC) TCDB:2.A.3.8.1 | L-methionine [cytosol] + Glycine [extracellular space] <-> Glycine [cytosol] + L-methionine [extracellular space] | several | - | - | -
hydrolysis of leucylglycine | H2O + Leucylglycine <-> Glycine + L-leucine | cytosol | 3.4.11.1 | - | -
Amino Acid-Polyamine-Organocation (APC) TCDB:2.A.3.8.1 | Glycine [extracellular space] + L-tryptophan [cytosol] <-> Glycine [cytosol] + L-tryptophan [extracellular space] | several | - | - | -
Amino Acid-Polyamine-Organocation (APC) TCDB:2.A.3.8.1 | L-phenylalanine [cytosol] + Glycine [extracellular space] <-> L-phenylalanine [extracellular space] + Glycine [cytosol] | several | - | - | -
Amino Acid-Polyamine-Organocation (APC) TCDB:2.A.3.8.1 | Glycine [extracellular space] + L-tyrosine [cytosol] <-> Glycine [cytosol] + L-tyrosine [extracellular space] | several | - | - | -
Amino Acid-Polyamine-Organocation (APC) TCDB:2.A.3.8.1 | Glycine [extracellular space] + L-leucine [cytosol] <-> Glycine [cytosol] + L-leucine [extracellular space] | several | - | - | -
Amino Acid-Polyamine-Organocation (APC) TCDB:2.A.3.8.1 | L-proline [cytosol] + Glycine [extracellular space] <-> L-proline [extracellular space] + Glycine [cytosol] | several | - | - | -
Amino Acid-Polyamine-Organocation (APC) TCDB:2.A.3.8.1 | Glycine [extracellular space] + L-valine [cytosol] <-> Glycine [cytosol] + L-valine [extracellular space] | several | - | - | -
Amino Acid-Polyamine-Organocation (APC) TCDB:2.A.3.8.1 | Glycine [extracellular space] + L-homoserine [cytosol] <-> Glycine [cytosol] + L-homoserine [extracellular space] | several | - | - | -
Amino Acid-Polyamine-Organocation (APC) TCDB:2.A.3.8.1 | L-glutamine [extracellular space] + L-homoserine [cytosol] <-> L-glutamine [cytosol] + L-homoserine [extracellular space] | several | - | - | -
D-Serine/Glutamine reversible exchange | L-glutamine [cytosol] + D-serine [extracellular space] <-> L-glutamine [extracellular space] + D-serine [cytosol] | several | - | 100689315 and 100769905 | -
L-Serine/Glutamine reversible exchange | L-glutamine [cytosol] + L-serine [extracellular space] <-> L-glutamine [extracellular space] + L-serine [cytosol] | several | - | 100689315 and 100769905 | -
L-threonine/glycine reversible exchange | L-glutamine [cytosol] + L-threonine [extracellular space] <-> L-glutamine [extracellular space] + L-threonine [cytosol] | several | - | 100689315 and 100769905 | -
Amino Acid-Polyamine-Organocation (APC) TCDB:2.A.3.8.1 | L-methionine [cytosol] + L-glutamine [extracellular space] <-> L-glutamine [cytosol] + L-methionine [extracellular space] | several | - | - | -
Amino Acid-Polyamine-Organocation (APC) TCDB:2.A.3.8.1 | L-glutamine [extracellular space] + L-tryptophan [cytosol] <-> L-glutamine [cytosol] + L-tryptophan [extracellular space] | several | - | - | -
Amino Acid-Polyamine-Organocation (APC) TCDB:2.A.3.8.1 | L-phenylalanine [cytosol] + L-glutamine [extracellular space] <-> L-glutamine [cytosol] + L-phenylalanine [extracellular space] | several | - | - | -
Amino Acid-Polyamine-Organocation (APC) TCDB:2.A.3.8.1 | L-glutamine [extracellular space] + L-tyrosine [cytosol] <-> L-glutamine [cytosol] + L-tyrosine [extracellular space] | several | - | - | -
Amino Acid-Polyamine-Organocation (APC) TCDB:2.A.3.8.1 | L-glutamine [extracellular space] + L-leucine [cytosol] <-> L-glutamine [cytosol] + L-leucine [extracellular space] | several | - | - | -
Amino Acid-Polyamine-Organocation (APC) TCDB:2.A.3.8.1 | L-proline [cytosol] + L-glutamine [extracellular space] <-> L-glutamine [cytosol] + L-proline [extracellular space] | several | - | - | -
Amino Acid-Polyamine-Organocation (APC) TCDB:2.A.3.8.1 | L-glutamine [extracellular space] + L-valine [cytosol] <-> L-glutamine [cytosol] + L-valine [extracellular space] | several | - | - | -
Amino Acid-Polyamine-Organocation (APC) TCDB:2.A.3.8.1 | L-glutamine [extracellular space] + L-isoleucine [cytosol] <-> L-glutamine [cytosol] + L-isoleucine [extracellular space] | several | - | - | -
Major Facilitator(MFS) TCDB:2.A.1.44.1 | L-glutamine [extracellular space] <-> L-glutamine [cytosol] | several | - | - | -
Y+LAT2 Utilized transport | Sodium (1+) [extracellular space] + L-isoleucine [extracellular space] + L-citrulline [cytosol] -> Sodium (1+) [cytosol] + L-isoleucine [cytosol] + L-citrulline [extracellular space] | several | - | 100760403 and 100689315 | -
Amino Acid-Polyamine-Organocation (APC) TCDB:2.A.3.8.1 | L-serine [extracellular space] + L-isoleucine [cytosol] <-> L-serine [cytosol] + L-isoleucine [extracellular space] | several | - | - | -
Amino Acid-Polyamine-Organocation (APC) TCDB:2.A.3.8.1 | L-isoleucine [cytosol] + L-methionine [extracellular space] <-> L-methionine [cytosol] + L-isoleucine [extracellular space] | several | - | - | -
Amino Acid-Polyamine-Organocation (APC) TCDB:2.A.3.8.1 | L-isoleucine [cytosol] + L-tryptophan [extracellular space] <-> L-isoleucine [extracellular space] + L-tryptophan [cytosol] | several | - | - | -
Amino Acid-Polyamine-Organocation (APC) TCDB:2.A.3.8.1 | L-isoleucine [cytosol] + L-tyrosine [extracellular space] <-> L-isoleucine [extracellular space] + L-tyrosine [cytosol] | several | - | - | -
Y+LAT2 Utilized transport | Sodium (1+) [extracellular space] + L-methionine [extracellular space] + L-tyrosine [cytosol] -> L-methionine [cytosol] + Sodium (1+) [cytosol] + L-tyrosine [extracellular space] | several | - | 100760403 and 100689315 | -
L-methionine transport via diffusion (extracellular to cytosol) | L-methionine [extracellular space] <-> L-methionine [cytosol] | several | - | - | -
Y+LAT2 Utilized transport | L-methionine [cytosol] + Sodium (1+) [extracellular space] + L-serine [extracellular space] -> Sodium (1+) [cytosol] + L-serine [cytosol] + L-methionine [extracellular space] | several | - | 100760403 and 100689315 | -
L-methionine transport in via sodium symport | Sodium (1+) [extracellular space] + L-methionine [extracellular space] -> L-methionine [cytosol] + Sodium (1+) [cytosol] | several | - | (100769511) or (100689188) or (100769795) or (100751194) or (100758864) or (100769158) or (100762871) or (100762288) | -
Y+LAT2 Utilized transport | L-methionine [cytosol] + Sodium (1+) [extracellular space] + L-tryptophan [extracellular space] -> Sodium (1+) [cytosol] + L-methionine [extracellular space] + L-tryptophan [cytosol] | several | - | 100760403 and 100689315 | -
Y+LAT2 Utilized transport | Sodium (1+) [extracellular space] + L-serine [cytosol] + L-methionine [extracellular space] -> L-methionine [cytosol] + Sodium (1+) [cytosol] + L-serine [extracellular space] | several | - | 100760403 and 100689315 | -
Y+LAT2 Utilized transport | L-methionine [cytosol] + Sodium (1+) [extracellular space] + L-phenylalanine [extracellular space] -> L-phenylalanine [cytosol] + Sodium (1+) [cytosol] + L-methionine [extracellular space] | several | - | 100760403 and 100689315 | -
Y+LAT2 Utilized transport | Sodium (1+) [extracellular space] + L-methionine [extracellular space] + L-tryptophan [cytosol] -> L-methionine [cytosol] + Sodium (1+) [cytosol] + L-tryptophan [extracellular space] | several | - | 100760403 and 100689315 | -
Y+LAT2 Utilized transport | L-methionine [cytosol] + Sodium (1+) [extracellular space] + L-tyrosine [extracellular space] -> Sodium (1+) [cytosol] + L-methionine [extracellular space] + L-tyrosine [cytosol] | several | - | 100760403 and 100689315 | -
Y+LAT2 Utilized transport | L-phenylalanine [cytosol] + Sodium (1+) [extracellular space] + L-methionine [extracellular space] -> L-methionine [cytosol] + Sodium (1+) [cytosol] + L-phenylalanine [extracellular space] | several | - | 100760403 and 100689315 | -
Y+LAT2 Utilized transport | L-methionine [cytosol] + Sodium (1+) [extracellular space] + L-proline [extracellular space] -> L-proline [cytosol] + Sodium (1+) [cytosol] + L-methionine [extracellular space] | several | - | 100760403 and 100689315 | -
Y+LAT2 Utilized transport | L-proline [cytosol] + Sodium (1+) [extracellular space] + L-methionine [extracellular space] -> L-methionine [cytosol] + Sodium (1+) [cytosol] + L-proline [extracellular space] | several | - | 100760403 and 100689315 | -
Y+LAT2 Utilized transport | L-methionine [cytosol] + Sodium (1+) [extracellular space] + L-valine [extracellular space] -> Sodium (1+) [cytosol] + L-methionine [extracellular space] + L-valine [cytosol] | several | - | 100760403 and 100689315 | -
Y+LAT2 Utilized transport | Sodium (1+) [extracellular space] + L-methionine [extracellular space] + L-valine [cytosol] -> L-methionine [cytosol] + Sodium (1+) [cytosol] + L-valine [extracellular space] | several | - | 100760403 and 100689315 | -
Y+LAT2 Utilized transport | L-methionine [cytosol] + Sodium (1+) [extracellular space] + L-threonine [extracellular space] -> Sodium (1+) [cytosol] + L-threonine [cytosol] + L-methionine [extracellular space] | several | - | 100760403 and 100689315 | -
Y+LAT2 Utilized transport | Sodium (1+) [extracellular space] + L-threonine [cytosol] + L-methionine [extracellular space] -> L-methionine [cytosol] + Sodium (1+) [cytosol] + L-threonine [extracellular space] | several | - | 100760403 and 100689315 | -
Amino Acid-Polyamine-Organocation (APC) TCDB:2.A.3.8.15 | L-methionine [cytosol] + Ornithine [extracellular space] -> L-methionine [extracellular space] + Ornithine [cytosol] | several | - | 100760403 and 100689315 | -
Y+LAT2 Utilized transport | Sodium (1+) [extracellular space] + L-methionine [extracellular space] + Ornithine [cytosol] -> L-methionine [cytosol] + Sodium (1+) [cytosol] + Ornithine [extracellular space] | several | - | 100760403 and 100689315 | -
Amino Acid-Polyamine-Organocation (APC) TCDB:2.A.3.8.1 | L-methionine [cytosol] + L-serine [extracellular space] <-> L-serine [cytosol] + L-methionine [extracellular space] | several | - | - | -
Methionine/Leucine exchange (Met in) | L-leucine [cytosol] + L-methionine [extracellular space] -> L-methionine [cytosol] + L-leucine [extracellular space] | several | - | 100689315 and 100768667 | -
Y+LAT2 Utilized transport | Sodium (1+) [extracellular space] + L-threonine [cytosol] + L-leucine [extracellular space] -> Sodium (1+) [cytosol] + L-threonine [extracellular space] + L-leucine [cytosol] | several | - | 100760403 and 100689315 | -
Amino Acid-Polyamine-Organocation (APC) TCDB:2.A.3.8.15 | L-leucine [cytosol] + L-lysinium(1+) [extracellular space] -> L-leucine [extracellular space] + L-lysinium(1+) [cytosol] | several | - | 100760403 and 100689315 | -
Y+LAT2 Utilized transport | Sodium (1+) [extracellular space] + L-leucine [extracellular space] + Ornithine [cytosol] -> Sodium (1+) [cytosol] + L-leucine [cytosol] + Ornithine [extracellular space] | several | - | 100760403 and 100689315 | -
transport of L-Valine by LAT1 in association with 4F2hc, across the apical surface of the memebranes and Amino Acid-Polyamine-Organocation (APC) TCDB:2.A.3.8.1 | L-leucine [cytosol] + L-valine [extracellular space] <-> L-leucine [extracellular space] + L-valine [cytosol] | several | - | 100768667 and 100689315 | -
Amino Acid-Polyamine-Organocation (APC) TCDB:2.A.3.8.1 | L-serine [extracellular space] + L-leucine [cytosol] <-> L-serine [cytosol] + L-leucine [extracellular space] | several | - | - | -
Amino Acid-Polyamine-Organocation (APC) TCDB:2.A.3.8.1 | L-leucine [cytosol] + L-tryptophan [extracellular space] <-> L-leucine [extracellular space] + L-tryptophan [cytosol] | several | - | - | -
Amino Acid-Polyamine-Organocation (APC) TCDB:2.A.3.8.1 | L-leucine [cytosol] + L-tyrosine [extracellular space] <-> L-leucine [extracellular space] + L-tyrosine [cytosol] | several | - | - | -
Y+LAT2 Utilized transport | Sodium (1+) [extracellular space] + L-tryptophan [extracellular space] + L-tyrosine [cytosol] -> Sodium (1+) [cytosol] + L-tryptophan [cytosol] + L-tyrosine [extracellular space] | several | - | 100760403 and 100689315 | -
L-lactate reversible transport via sodium symport | 2 Sodium (1+) [extracellular space] + (S)-lactate [extracellular space] <-> 2 Sodium (1+) [cytosol] + (S)-lactate [cytosol] | several | - | (100773217) or (100760313) | -
L-lactate reversible transport via proton symport | H+ [extracellular space] + (S)-lactate [extracellular space] <-> H+ [cytosol] + (S)-lactate [cytosol] | several | - | (100768407) or (100775004) or (100756769) or (100772122) or (100757367) | -
L-lactate reversible transport via sodium symport | Sodium (1+) [extracellular space] + (S)-lactate [extracellular space] <-> Sodium (1+) [cytosol] + (S)-lactate [cytosol] | several | - | - | -
Major Facilitator(MFS) TCDB:2.A.1.13.1 | acetoacetate [cytosol] + (S)-lactate [extracellular space] <-> acetoacetate [extracellular space] + (S)-lactate [cytosol] | several | - | - | -
acetoacetate transport via proton symport | H+ [extracellular space] + acetoacetate [extracellular space] <-> H+ [cytosol] + acetoacetate [cytosol] | several | - | (100775004) or (100768407) or (100756769) or (100772122) | -
Major Facilitator(MFS) TCDB:2.A.1.13.1 | acetoacetate [cytosol] + pyruvate [extracellular space] <-> acetoacetate [extracellular space] + pyruvate [cytosol] | several | - | - | -
Major Facilitator(MFS) TCDB:2.A.1.13.1 | acetoacetate [cytosol] + acetate [extracellular space] <-> acetoacetate [extracellular space] + acetate [cytosol] | several | - | - | -
acetate reversible transport via proton symport | H+ [extracellular space] + acetate [extracellular space] <-> H+ [cytosol] + acetate [cytosol] | several | - | (100775004) or (100768407) or (100756769) or (100772122) | -
Major Facilitator(MFS) TCDB:2.A.1.13.1 | 2-Hydroxybutyrate [cytosol] + acetate [extracellular space] <-> 2-Hydroxybutyrate [extracellular space] + acetate [cytosol] | several | - | - | -
2-hydroxybutyrate cotransport with proton | 2-Hydroxybutyrate [extracellular space] + H+ [extracellular space] <-> H+ [cytosol] + 2-Hydroxybutyrate [cytosol] | several | - | (100768407) or (100775004) or (100772122) or (100756769) | -
Major Facilitator(MFS) TCDB:2.A.1.13.1 | 2-Hydroxybutyrate [extracellular space] + acetoacetate [cytosol] <-> 2-Hydroxybutyrate [cytosol] + acetoacetate [extracellular space] | several | - | - | -
Major Facilitator(MFS) TCDB:2.A.1.13.1 | 2-Hydroxybutyrate [cytosol] + pyruvate [extracellular space] <-> 2-Hydroxybutyrate [extracellular space] + pyruvate [cytosol] | several | - | - | -
Major Facilitator(MFS) TCDB:2.A.1.13.1 | 2-Hydroxybutyrate [cytosol] + Formate [extracellular space] <-> Formate [cytosol] + 2-Hydroxybutyrate [extracellular space] | several | - | - | -
Major Facilitator(MFS) TCDB:2.A.1.13.1 | 2-Hydroxybutyrate [cytosol] + propionate [extracellular space] <-> propionate [cytosol] + 2-Hydroxybutyrate [extracellular space] | several | - | - | -
Major Facilitator(MFS) TCDB:2.A.1.13.1 | 2-Hydroxybutyrate [cytosol] + (S)-lactate [extracellular space] <-> 2-Hydroxybutyrate [extracellular space] + (S)-lactate [cytosol] | several | - | - | -

Subsystem: TRANSPORT, EXTRACELLULAR